Tryptophan metabolism in Puniceispirillum marinum (strain IMCC1322)
Subsystem of Path2Models BMID000000140445, a genome-scale metabolic model of Puniceispirillum marinum (strain IMCC1322). It holds 16 reactions and 22 genes.
The model assigns no subsystems; reactions are grouped by the KEGG pathway of their KEGG reaction, so a group may be only a fragment of its pathway. Arrows are two-way because the pipeline did not curate directions.

- H2O + crotonoyl-CoA(4-) ⇌ (S)-3-hydroxybutanoyl-CoA(4-) in the intracellular. (S)-3-Hydroxybutanoyl-CoA hydro-lyase (EC 4.2.1.-, 4.2.1.116, 4.2.1.17, 4.2.1.55), encoded by SAR116_0556.
- H(+) + NADH(2-) + acetoacetyl-CoA(4-) ⇌ (S)-3-hydroxybutanoyl-CoA(4-) + NAD(+) in the intracellular. (S)-3-Hydroxybutanoyl-CoA:NAD+ oxidoreductase (EC 1.1.1.157, 1.1.1.211, 1.1.1.35), encoded by SAR116_0556 or SAR116_1179.
- CoA + 2-oxoadipate(2-) + NAD(+) ⇌ NADH(2-) + CO(2) + glutaryl-CoA(5-) in the intracellular. 2-oxoadipate dehydrogenase complex (EC 1.2.1.52, 1.2.4.2, 1.8.1.4, 2.3.1.61), encoded by SAR116_1834.
- CO(2) + crotonoyl-CoA(4-) + a reduced electron-transfer flavoprotein ⇌ Electron-transferring flavoprotein + glutaryl-CoA(5-) in the intracellular. Glutaryl-CoA:(acceptor) 2,3-oxidoreductase (decarboxylating) (EC 1.3.8.6, 1.3.99.7), encoded by SAR116_1981.
- dioxygen + L-tryptophan zwitterion ⇌ CO(2) + H2O + indole-3-acetamide in the intracellular. L-tryptophan:oxygen 2-oxidoreductase (decarboxylating) (EC 1.13.12.3), encoded by SAR116_1765.
- indole-3-acetamide ⇌ indole-3-acetonitrile + H2O in the intracellular. Indole-3-acetamide hydro-lyase (EC 4.2.1.84), encoded by SAR116_1730 or MetaCyc_GI1I_1753_MONOMER.
- H2O + indole-3-acetamide ⇌ NH4(+) + indole-3-acetate in the intracellular. Indole-3-acetamide amidohydrolase (EC 3.5.1.4), encoded by MetaCyc_GI1I_611_MONOMER or MetaCyc_GI1I_2092_MONOMER or MetaCyc_GI1I_1735_MONOMER.
- H2O + indole-3-acetaldehyde + NAD(+) ⇌ 2 H(+) + NADH(2-) + indole-3-acetate in the intracellular. Indole-3-acetaldehyde:NAD+ oxidoreductase (EC 1.2.1.3), encoded by SAR116_0750 or SAR116_0754 or SAR116_1715 or SAR116_2117 or MetaCyc_GI1I_764_MONOMER or MetaCyc_GI1I_768_MONOMER or MetaCyc_GI1I_1738_MONOMER or MetaCyc_GI1I_2146_MONOMER.
- 2 H(+) + NADH(2-) + (5-hydroxyindol-3-yl)acetate ⇌ (5-hydroxyindol-3-yl)acetaldehyde + H2O + NAD(+) in the intracellular. 5-Hydroxyindoleacetaldehyde:NAD+ oxidoreductase (EC 1.2.1.3), encoded by SAR116_0750 or SAR116_0754 or SAR116_1715 or SAR116_2117 or MetaCyc_GI1I_764_MONOMER or MetaCyc_GI1I_768_MONOMER or MetaCyc_GI1I_1738_MONOMER or MetaCyc_GI1I_2146_MONOMER.
- H(+) + (5-hydroxyindol-3-yl)acetate + hydrogen peroxide ⇌ (5-hydroxyindol-3-yl)acetaldehyde + H2O + dioxygen in the intracellular. 5-hydroxyindoleacetaldehyde:oxygen oxidoreductase (EC 1.2.3.1), encoded by SAR116_0750 or SAR116_0754 or SAR116_1715 or SAR116_2117.
- H(+) + H2O + serotonin + dioxygen ⇌ H(+) + (5-hydroxyindol-3-yl)acetaldehyde + NH4(+) + hydrogen peroxide in the intracellular. 5-Hydroxytryptamine:oxygen oxidoreductase(deaminating)(flavin-containing) (EC 1.4.3.21, 1.4.3.22, 1.4.3.4), encoded by MetaCyc_GI1I_261_MONOMER.
- H2O + L-tryptophan zwitterion ⇌ NH4(+) + pyruvate + indole in the intracellular. L-tryptophan indole-lyase (deaminating; pyruvate-forming) (EC 4.1.99.1), encoded by MetaCyc_GI1I_1842_MONOMER.
- H(+) + H2O + dioxygen + tryptaminium ⇌ H(+) + NH4(+) + hydrogen peroxide + indole-3-acetaldehyde in the intracellular. Tryptamine:oxygen oxidoreductase(deaminating) (EC 1.4.3.21, 1.4.3.22, 1.4.3.4), encoded by MetaCyc_GI1I_261_MONOMER.
- 2 H(+) + 2 hydrogen peroxide + 2 superoxide + Cinnavalininate ⇌ 2 3-hydroxyanthranilate + 4 dioxygen in the intracellular. R02670 (EC 1.11.1.21, 1.11.1.6), encoded by SAR116_1570.
- CoA + acetoacetyl-CoA(4-) ⇌ 2 acetyl-CoA(4-) in the intracellular. Acetyl-CoA:acetyl-CoA C-acetyltransferase (EC 2.3.1.16, 2.3.1.9), encoded by SAR116_0063.
- H2O + quinolinate(2-) ⇌ cis,cis-2-amino-3-(3-oxoprop-1-enyl)but-2-enedioate in the intracellular. R04293, no gene assigned.